CoA Catabolism in Mus musculus
Subsystem of Published model iMM1415, a genome-scale metabolic model of Mus musculus. It holds 4 reactions and 4 genes.
The model file names no subsystems; reactions are grouped by the subsystem or pathway that their identifiers have in BiGG, VMH, KEGG or MetaCyc, so a group may be only a fragment of its pathway.

reaction | equation | compartment | EC | gene rule | PMID
DPCOAPP: Pyrophasphatase (dephospho-CoA) | Dephospho-CoA + H2O => AMP C10H12N5O7P + 2 H+ + Pantetheine 4'-phosphate | cytosol | 3.6.1.9 | - | -
PAN4PP: Phosphatase (pan4p) | H2O + Pantetheine 4'-phosphate => Phosphate + Pantetheine | cytosol | 3.1.3.- | - | -
PNTEH: Hydrolase Class   RXN R02973 | H2O + Pantetheine => Cysteamine C2H8NS + (R)-Pantothenate | cytosol | 3.5.1.92 | (Vnn1 and Vnn3 and 55350) or (Vnn1 and Vnn3 and 55350) or (Vnn1 and Vnn3 and 55350) or (Vnn1 and 55350 and Vnn3) or (Vnn3 and Vnn1 and 55350) or (Vnn1 and 55350 and Vnn3) | -
LAPCOAl: Lysosomal acid phosphorylase (CoA) | CoA + H2O => Dephospho-CoA + Phosphate | lysosome | - | Acp2 | -